One subsystem of 32022.895 (emmamglass/PATHGENN), a genome-scale metabolic model of Campylobacter jejuni subsp. jejuni: 6 reactions and 8 genes.
The model file names no subsystems; reactions are grouped by the subsystem or pathway that their identifiers have in BiGG, VMH, KEGG or MetaCyc, so a group may be only a fragment of its pathway.
The model names genes by KEGG entries, such as hmo:HM1_1592. These are probably homologs, not this organism's own genes.

reaction | equation | compartment | EC | gene rule | PMID
Udp-N-Acetylmuramoyl-L-Alanyl-D-Glutamyl-L-Lysine:Alanyl-D-Alanine Ligase (Adp-Forming) | UDP-N-acetylmuramoyl-L-alanyl-D-glutamyl-L-lysine + ATP + Ala-Ala <=> UDP-N-acetylmuramoyl-L-alanyl-D-glutamyl-L-lysyl-D-alanyl-D-alanine + ADP + Phosphate + H+ | cytosol | 6.3.2.10 | hmo:HM1_1592 or cje:Cj0795c or kim:G3T16_04170 | -
Undecaprenyl-diphosphate phosphohydrolase | Bactoprenyl diphosphate + H2O => Phosphate + 2 H+ + Undecaprenylphosphate | cytosol | 3.6.1.27 | cje:Cj0205 or psed:DM292_00360 | -
Udpmurac(Oyl-L-Ala-D-Gamma-Glu-L-Lys-D-Ala-D-Ala):Undecaprenyl-Phosphate Phospho-N-Acetylmuramoyl-Pentapeptide-Transferase | Undecaprenylphosphate + UDPMurAc(oyl-L-Ala-D-gamma-Glu-L-Lys-D-Ala-D-Ala) <=> MurAc(oyl-L-Ala-D-gamma-Glu-L-Lys-D-Ala-D-Ala)-diphospho- undecaprenol + UMP | cytosol | 2.7.8.13 | cjr:CJE0483 | -
Udp-N-Acetylmuramoyl-L-Alanyl-Gamma-D-Glutamyl-Meso-2,6-Diaminopimeloyl-D-Alanyl-D-Alanine:Undecaprenyl-Phosphate Phospho-N-Acetylmuramoyl-Pentapeptide-Transferase | UDP-N-acetylmuramoyl-L-alanyl-D-glutamyl-6-carboxy-L-lysyl-D-alanyl- D-alanine + Undecaprenylphosphate <=> Undecaprenyl-diphospho-N-acetylmuramoyl-L-alanyl-D-glutamyl-meso-2-6-diaminopimeloyl-D-alanyl-D-alanine + UMP | cytosol | 2.7.8.13 | cjr:CJE0483 | -
Udp-N-Acetyl-D-Glucosamine:Undecaprenyl-Diphospho-N-Acetylmuramoyl-L-Alanyl-Gamma-D-Glutamyl-Meso-2,6-Diaminopimeloyl-D-Alanyl-D-Alanine 4-Beta-N-Acetylglucosaminlytransferase | Undecaprenyl-diphospho-N-acetylmuramoyl-L-alanyl-D-glutamyl-meso-2-6-diaminopimeloyl-D-alanyl-D-alanine + UDP-N-acetylglucosamine <=> Undecaprenyl-diphospho-N-acetylmuramoyl--N-acetylglucosamine-L-ala-D-glu-meso-2-6-diaminopimeloyl-D-ala-D-ala + UDP | cytosol | 2.4.1.227 | lxy:O159_16300 or cju:C8J_0976 | -
Udp-N-Acetyl-D-Glucosamine:N-Acetyl-Alpha-D-Muramyl(Oyl-L-Ala-Gamma-D-Glu-L-Lys-D-Ala-D-Ala)-Diphosphoundecaprenol 4-Beta-N-Acetylglucosaminlytransferase | UDP-N-acetylglucosamine + MurAc(oyl-L-Ala-D-gamma-Glu-L-Lys-D-Ala-D-Ala)-diphospho- undecaprenol <=> Undecaprenyl-diphospho-N-acetylmuramoyl-(N-acetylglucosamine)-L-alanyl-gamma-D-glutamyl-L-lysyl-D-alanyl-D-alanine + UDP | cytosol | 2.4.1.227 | lxy:O159_16300 or cju:C8J_0976 | -

Subsystem: Peptidoglycan biosynthesis